AGORA2 Pseudomonas putida B001: Others
Organism: Pseudomonas putida B001
3 reactions and 7 genes.
Reactions are grouped by the subsystem they have in other AGORA2 strains.

1. Malonate decarboxylase (MALDC), EC 4.1.1.89
   Malonate + H+ → Acetate + CO2  (cytoplasm)
   Genes: unknown genes and PPB1_RS17485 and PPB1_RS17465 and unknown gene and PPB1_RS17470 and PPB1_RS17475

2. Tricarballylate oxidase (TCBO)
   Ubiquinone-8 + Tricarballylate → cis-Aconitate + Ubiquinol-8  (cytoplasm)
   Genes: PPB1_RS01540 and PPB1_RS01535

3. Peptide-methionine thioredoxin-disulfide S-oxidoreductase (TRDOXOX)
   H2O + Peptide-L-methionine + Oxidized thioredoxin ⇌ Peptide-L-methionine (R)-S-oxide + Reduced thioredoxin  (cytoplasm)
   Genes: PPB1_RS24345